Pyrimidine metabolism in Ligilactobacillus aviarius
Subsystem of Lactobacillus aviarius strain UMNLAv2 (Tjmoutinho/Lactobacillus), a genome-scale metabolic model of Ligilactobacillus aviarius. It holds 36 reactions and 31 genes.
The model file names no subsystems; reactions are grouped by the subsystem or pathway that their identifiers have in BiGG, VMH, KEGG or MetaCyc, so a group may be only a fragment of its pathway.

1. ATP:CMP phosphotransferase, EC 2.7.4.14, 2.7.4.25
   ATP + CMP + H+ <-> ADP + CDP  (cytosol)
   Genes: 1606__SBML_DOT4SBML_DOT__peg_._797

2. 2'-Deoxycytidine diphosphate:oxidized-thioredoxin 2'-oxidoreductase, EC 1.17.4.1
   CDP + trdrd -> H2O + dCDP + trdox  (cytosol)
   Genes: 1606__SBML_DOT4SBML_DOT__peg_._967 and 1606__SBML_DOT4SBML_DOT__peg_._968 and 1606__SBML_DOT4SBML_DOT__peg_._969

3. ATP:dCMP phosphotransferase, EC 2.7.4.14, 2.7.4.25
   ATP + H+ + dCMP <-> ADP + dCDP  (cytosol)
   Genes: 1606__SBML_DOT4SBML_DOT__peg_._797

4. NADPH:oxidized-thioredoxin oxidoreductase, EC 1.6.4.5, 1.8.1.9
   NADPH + H+ + trdox <-> NADP + trdrd  (cytosol)
   Genes: 1606__SBML_DOT4SBML_DOT__peg_._424 or 1606__SBML_DOT4SBML_DOT__peg_._600

5. 2'-Deoxyuridine 5'-diphosphate:oxidized-thioredoxin 2'-oxidoreductase, EC 1.17.4.1
   UDP + trdrd -> H2O + dUDP + trdox  (cytosol)
   Genes: 1606__SBML_DOT4SBML_DOT__peg_._967 and 1606__SBML_DOT4SBML_DOT__peg_._968 and 1606__SBML_DOT4SBML_DOT__peg_._969

6. ATP:dUMP phosphotransferase, EC 2.7.4.4, 2.7.4.9
   ATP + H+ + dUMP <-> ADP + dUDP  (cytosol)
   Genes: 1606__SBML_DOT4SBML_DOT__peg_._221

7. 2'-Deoxyuridine 5'-triphosphate:oxydized-thioredoxin 2'-oxidoreductase, EC 1.17.4.2
   CTP + trdrd -> H2O + dCTP + trdox  (cytosol)

8. Cytosine aminohydrolase, EC 3.5.4.1
   H2O + H+ + Cytosine -> NH3 + Uracil  (cytosol)
   Genes: 1606__SBML_DOT4SBML_DOT__peg_._922

9. uracil hydro-lyase (adding D-ribose 5-phosphate;pseudouridine-5'-phosphate-forming), EC 3.2.-.-, 4.2.1.70
   Uracil + ribose-5-phosphate -> H2O + Pseudouridine 5'-phosphate  (cytosol)
   Genes: 1606__SBML_DOT4SBML_DOT__peg_._149 and 1606__SBML_DOT4SBML_DOT__peg_._367 and 1606__SBML_DOT4SBML_DOT__peg_._792

10. UMP:diphosphate phospho-alpha-D-ribosyltransferase, EC 2.4.2.9
   Uracil + PRPP -> PPi + H+ + UMP  (cytosol)
   Genes: 1606__SBML_DOT4SBML_DOT__peg_._1090 and 1606__SBML_DOT4SBML_DOT__peg_._366

11. GTP:uridine 5'-phosphotransferase, EC 2.7.1.48
   GTP + Uridine <-> GDP + H+ + UMP  (cytosol)
   Genes: 1606__SBML_DOT4SBML_DOT__peg_._342

12. ATP:UMP phosphotransferase, EC 2.7.4.14, 2.7.4.22, 2.7.4.4
   ATP + H+ + UMP <-> ADP + UDP  (cytosol)
   Genes: (1606__SBML_DOT4SBML_DOT__peg_._1291 or 1606__SBML_DOT4SBML_DOT__peg_._1451) or 1606__SBML_DOT4SBML_DOT__peg_._221

13. ATP:uridine 5'-phosphotransferase, EC 2.7.1.48
   ATP + Uridine <-> ADP + H+ + UMP  (cytosol)
   Genes: 1606__SBML_DOT4SBML_DOT__peg_._342

14. ITP:uridine 5'-phosphotransferase, EC 2.7.1.48
   ITP + Uridine <-> H+ + IDP + UMP  (cytosol)
   Genes: 1606__SBML_DOT4SBML_DOT__peg_._342

15. ITP:cytidine 5'-phosphotransferase, EC 2.7.1.48
   ITP + Cytidine <-> CMP + H+ + IDP  (cytosol)
   Genes: 1606__SBML_DOT4SBML_DOT__peg_._797

16. dCMP aminohydrolase, EC 3.5.4.12
   H2O + H+ + dCMP -> NH3 + dUMP  (cytosol)
   Genes: 1606__SBML_DOT4SBML_DOT__peg_._617

17. ATP:deoxyuridine 5'-phosphotransferase, EC 2.7.1.21
   ATP + Deoxyuridine <-> ADP + H+ + dUMP  (cytosol)
   Genes: 1606__SBML_DOT4SBML_DOT__peg_._1086

18. 5,10-Methylenetetrahydrofolate:dUMP C-methyltransferase, EC 2.1.1.45
   5-10-Methylenetetrahydrofolate + dUMP -> dTMP + Dihydrofolate  (cytosol)
   Genes: 1606__SBML_DOT4SBML_DOT__peg_._806

19. ATP:thymidine 5'-phosphotransferase, EC 2.7.1.21
   ATP + Thymidine <-> ADP + H+ + dTMP  (cytosol)
   Genes: 1606__SBML_DOT4SBML_DOT__peg_._1086

20. ATP:dTMP phosphotransferase, EC 2.7.4.12, 2.7.4.13, 2.7.4.9
   ATP + H+ + dTMP <-> ADP + dTDP  (cytosol)
   Genes: 1606__SBML_DOT4SBML_DOT__peg_._958

21. Orotidine-5'-phosphate:diphosphate phospho-alpha-D-ribosyl-transferase, EC 2.4.2.10
   PRPP + Orotate -> PPi + H+ + Orotidylic acid  (cytosol)
   Genes: 1606__SBML_DOT4SBML_DOT__peg_._359 or 1606__SBML_DOT4SBML_DOT__peg_._374

22. orotidine-5'-phosphate carboxy-lyase (UMP-forming), EC 4.1.1.23
   H+ + Orotidylic acid -> CO2 + UMP  (cytosol)
   Genes: 1606__SBML_DOT4SBML_DOT__peg_._360

23. (S)-Dihydroorotate amidohydrolase, EC 3.5.2.3
   H2O + S-Dihydroorotate <-> H+ + N-Carbamoyl-L-aspartate  (cytosol)
   Genes: 1606__SBML_DOT4SBML_DOT__peg_._364

24. GTP:cytidine 5'-phosphotransferase, EC 2.7.1.-, 2.7.1.48
   GTP + Cytidine <-> GDP + CMP + H+  (cytosol)
   Genes: 1606__SBML_DOT4SBML_DOT__peg_._342

25. 2',3'-Cyclic CMP 3'-nucleotidohydrolase, EC 3.1.4.16
   H2O + 2',3'-Cyclic CMP -> H+ + 3'-CMP  (cytosol)
   Genes: 1606__SBML_DOT4SBML_DOT__peg_._1200

26. 2',3'-Cyclic UMP 3'-nucleotidohydrolase, EC 3.1.4.16
   H2O + 2',3'-Cyclic UMP -> H+ + 3'-UMP  (cytosol)
   Genes: 1606__SBML_DOT4SBML_DOT__peg_._1200

27. UTP:L-glutamine amido-ligase (ADP-forming), EC 6.3.4.2
   H2O + ATP + L-Glutamine + UTP -> ADP + Phosphate + L-Glutamate + CTP + 2 H+  (cytosol)
   Genes: 1606__SBML_DOT4SBML_DOT__peg_._417

28. UTP:ammonia ligase(ADP-forming), EC 6.3.4.2
   ATP + NH3 + UTP <-> ADP + Phosphate + CTP + 2 H+  (cytosol)
   Genes: 1606__SBML_DOT4SBML_DOT__peg_._417

29. 5-Methylcytosine aminohydrolase, EC 3.5.4.1
   H2O + H+ + 5-Methylcytosine -> NH3 + Thymine  (cytosol)
   Genes: 1606__SBML_DOT4SBML_DOT__peg_._922

30. hydrogen-carbonate:L-glutamine amido-ligase (ADP-forming, carbamate-phosphorylating), EC 6.3.5.5
   H2O + 2 ATP + L-Glutamine + H2CO3 -> 2 ADP + Phosphate + L-Glutamate + 2 H+ + Carbamoylphosphate  (cytosol)
   Genes: 1606__SBML_DOT4SBML_DOT__peg_._362 and 1606__SBML_DOT4SBML_DOT__peg_._363

31. Carbamoyl-phosphate:L-aspartate carbamoyltransferase, EC 2.1.3.2
   L-Aspartate + Carbamoylphosphate -> Phosphate + H+ + N-Carbamoyl-L-aspartate  (cytosol)
   Genes: 1606__SBML_DOT4SBML_DOT__peg_._365

32. ATP:cytidine 5'-phosphotransferase, EC 2.7.1.-, 2.7.1.213, 2.7.1.48
   ATP + Cytidine <-> ADP + CMP + H+  (cytosol)
   Genes: 1606__SBML_DOT4SBML_DOT__peg_._342

33. UTP:cytidine 5'-phosphotransferase, EC 2.7.1.48
   UTP + Cytidine <-> UDP + CMP + H+  (cytosol)
   Genes: 1606__SBML_DOT4SBML_DOT__peg_._342

34. Deoxycytidine aminohydrolase, EC 3.5.4.14, 3.5.4.5
   H2O + H+ + Deoxycytidine -> NH3 + Deoxyuridine  (cytosol)
   Genes: 1606__SBML_DOT4SBML_DOT__peg_._645

35. Cytidine aminohydrolase, EC 3.5.4.5
   H2O + H+ + Cytidine -> NH3 + Uridine  (cytosol)
   Genes: 1606__SBML_DOT4SBML_DOT__peg_._645

36. dUTP nucleotidohydrolase, EC 3.6.1.19, 3.6.1.23
   H2O + dUTP -> PPi + 2 H+ + dUMP  (cytosol)
   Genes: 1606__SBML_DOT4SBML_DOT__peg_._324

Genes: 1606__SBML_DOT4SBML_DOT__peg_._797, 1606__SBML_DOT4SBML_DOT__peg_._360, 1606__SBML_DOT4SBML_DOT__peg_._922, 1606__SBML_DOT4SBML_DOT__peg_._617, 1606__SBML_DOT4SBML_DOT__peg_._359, 1606__SBML_DOT4SBML_DOT__peg_._374, 1606__SBML_DOT4SBML_DOT__peg_._364, 1606__SBML_DOT4SBML_DOT__peg_._342, 1606__SBML_DOT4SBML_DOT__peg_._1200, 1606__SBML_DOT4SBML_DOT__peg_._1086, 1606__SBML_DOT4SBML_DOT__peg_._149, 1606__SBML_DOT4SBML_DOT__peg_._367, 1606__SBML_DOT4SBML_DOT__peg_._792, 1606__SBML_DOT4SBML_DOT__peg_._1090, 1606__SBML_DOT4SBML_DOT__peg_._366, 1606__SBML_DOT4SBML_DOT__peg_._417, 1606__SBML_DOT4SBML_DOT__peg_._365, 1606__SBML_DOT4SBML_DOT__peg_._362, 1606__SBML_DOT4SBML_DOT__peg_._363, 1606__SBML_DOT4SBML_DOT__peg_._221, 1606__SBML_DOT4SBML_DOT__peg_._645, 1606__SBML_DOT4SBML_DOT__peg_._967, 1606__SBML_DOT4SBML_DOT__peg_._968, 1606__SBML_DOT4SBML_DOT__peg_._969, 1606__SBML_DOT4SBML_DOT__peg_._1291, 1606__SBML_DOT4SBML_DOT__peg_._1451, 1606__SBML_DOT4SBML_DOT__peg_._324, 1606__SBML_DOT4SBML_DOT__peg_._958, 1606__SBML_DOT4SBML_DOT__peg_._424, 1606__SBML_DOT4SBML_DOT__peg_._600, 1606__SBML_DOT4SBML_DOT__peg_._806